Pathway: Alanine, aspartate and glutamate metabolism - Oryza sativa japonica (Japanese rice) (RAPDB)
KEGG pathway dosa00250
Organism: Oryza sativa japonica (Japanese rice) (RAPDB) (Eukaryotes > Plants > Monocots > Grass family)
The steps and any description are KEGG's general ones. This genome's genes are matched to them by orthology.
Class: Metabolism > Amino acid metabolism

## GABA (gamma-Aminobutyrate) shunt (module M00027, complete in this genome)
1) L-Glutamate => 4-Aminobutanoate. L-Glutamate <=> 4-Aminobutanoate + CO2 (R00261, EC 4.1.1.15). Catalysed by glutamate decarboxylase: Os03g0236200, Os03g0720300, Os04g0447400, Os04g0447800, Os08g0465800.
2) 4-Aminobutanoate <=> Succinate semialdehyde. 4-Aminobutanoate + Pyruvate <=> Succinate semialdehyde + L-Alanine (R10178, EC 2.6.1.96). Catalysed by 4-aminobutyrate---pyruvate transaminase: Os02g0112900, Os04g0614500, Os04g0614600, Os08g0205900.
3) Succinate semialdehyde => Succinate. Succinate semialdehyde + NAD+ + H2O <=> Succinate + NADH + H+ (R00713, EC 1.2.1.24). Catalysed by succinate-semialdehyde dehydrogenase, mitochondrial: (RAP-DB) Os02g0173900 (Os02g0173900).

## Further reactions
  L-Glutamate <=> Ammonia + 2-Oxoglutarate. L-Glutamate + NAD+ + H2O <=> 2-Oxoglutarate + Ammonia + NADH + H+ (R00243, EC 1.4.1.3). Catalysed by glutamate dehydrogenase (NAD(P)+): (RAP-DB) Os02g0650900 (Os02g0650900), (RAP-DB) Os03g0794500 (Os03g0794500).
  L-Glutamine + 2-Oxoglutarate => L-Glutamate. 2 L-Glutamate + NAD+ <=> L-Glutamine + 2-Oxoglutarate + NADH + H+ (R00093, EC 1.4.1.14). Catalysed by glutamate synthase (NADH): Os01g0681900.
  L-Glutamate <=> Ammonia + 2-Oxoglutarate. L-Glutamate + NADP+ + H2O <=> 2-Oxoglutarate + Ammonia + NADPH + H+ (R00248, EC 1.4.1.3, 1.4.1.4). Catalysed by glutamate dehydrogenase (NAD(P)+): (RAP-DB) Os02g0650900, (RAP-DB) Os03g0794500; glutamate dehydrogenase (NADP+): (RAP-DB) Os01g0558200 (Os01g0558200).
  L-Glutamate => L-Glutamine. ATP + L-Glutamate + Ammonia <=> ADP + Orthophosphate + L-Glutamine (R00253, EC 6.3.1.2). Catalysed by glutamine synthetase: (RAP-DB) Os02g0735200 (Os02g0735200), (RAP-DB) Os03g0223400 (Os03g0223400), (RAP-DB) Os03g0712800 (Os03g0712800), (RAP-DB) Os04g0659100 (Os04g0659100).
  L-Glutamine => Ammonia + L-Glutamate. L-Glutamine + H2O <=> L-Glutamate + Ammonia (R00256, EC 6.3.5.5). Catalysed by carbamoyl-phosphate synthase small subunit: Os02g0708100.
  L-Glutamine => Carbamoyl phosphate. 2 ATP + L-Glutamine + HCO3- + H2O <=> 2 ADP + Orthophosphate + L-Glutamate + Carbamoyl phosphate (R00575, EC 6.3.5.5). Catalysed by carbamoyl-phosphate synthase small subunit: Os02g0708100.
  2-Oxoglutaramate => 2-Oxoglutarate. 2-Oxoglutaramate + H2O <=> 2-Oxoglutarate + Ammonia (R00269, EC 3.5.1.3). Catalysed by omega-amidase: (RAP-DB) Os03g0175600 (Os03g0175600), (RAP-DB) Os06g0206000 (Os06g0206000).
  L-Glutamine => 5-Phosphoribosylamine. 5-Phosphoribosylamine + Diphosphate + L-Glutamate <=> L-Glutamine + 5-Phospho-alpha-D-ribose 1-diphosphate + H2O (R01072, EC 2.4.2.14). Catalysed by amidophosphoribosyltransferase: (RAP-DB) Os05g0430800 (Os05g0430800).
  L-Alanine <=> Pyruvate. L-Alanine + 2-Oxoglutarate <=> Pyruvate + L-Glutamate (R00258, EC 2.6.1.2). Catalysed by alanine transaminase: (RAP-DB) Os07g0617800 (Os07g0617800), (RAP-DB) Os09g0433900 (Os09g0433900), (RAP-DB) Os10g0390500 (Os10g0390500), (RAP-DB) Os10g0390600 (Os10g0390600); glutamate--glyoxylate aminotransferase: (RAP-DB) Os07g0108300 (Os07g0108300).
  L-Alanine => Pyruvate. L-Alanine + Glyoxylate <=> Pyruvate + Glycine (R00369, EC 2.6.1.44). Catalysed by alanine-glyoxylate transaminase / (R)-3-amino-2-methylpropionate-pyruvate transaminase: Os03g0171900, Os03g0338000, Os05g0475400; alanine-glyoxylate transaminase / serine-glyoxylate transaminase / serine-pyruvate transaminase: (RAP-DB) Os08g0502700 (Os08g0502700); glutamate--glyoxylate aminotransferase: (RAP-DB) Os07g0108300.
  2-Oxosuccinamate => Oxaloacetate. 2-Oxosuccinamate + H2O <=> Oxaloacetate + Ammonia (R00348, EC 3.5.1.3). Catalysed by omega-amidase: (RAP-DB) Os03g0175600, (RAP-DB) Os06g0206000.
  L-Aspartate <=> Oxaloacetate. L-Aspartate + 2-Oxoglutarate <=> Oxaloacetate + L-Glutamate (R00355, EC 2.6.1.1). Catalysed by aspartate aminotransferase, chloroplastic: (RAP-DB) Os02g0797500 (Os02g0797500); aspartate aminotransferase, cytoplasmic: (RAP-DB) Os01g0760600 (Os01g0760600); aspartate aminotransferase, mitochondrial: (RAP-DB) Os02g0236000 (Os02g0236000), (RAP-DB) Os06g0548000 (Os06g0548000).
  L-Aspartate => Oxaloacetate. L-Aspartate + H2O + Oxygen <=> Oxaloacetate + Ammonia + Hydrogen peroxide (R00357, EC 1.4.3.16). Catalysed by L-aspartate oxidase: Os02g0134400.
  L-Asparagine => L-Aspartate. L-Asparagine + H2O <=> L-Aspartate + Ammonia (R00485, EC 3.5.1.1). Catalysed by L-asparaginase / beta-aspartyl-peptidase: (RAP-DB) Os03g0597600 (Os03g0597600).
  L-Aspartate <=> L-Asparagine. ATP + L-Aspartate + L-Glutamine + H2O <=> AMP + Diphosphate + L-Asparagine + L-Glutamate (R00578, EC 6.3.5.4). Catalysed by asparagine synthase (glutamine-hydrolysing): (RAP-DB) Os06g0265000 (Os06g0265000).
  L-Aspartate => N6-(1,2-Dicarboxyethyl)-AMP. GTP + IMP + L-Aspartate <=> GDP + Orthophosphate + N6-(1,2-Dicarboxyethyl)-AMP (R01135, EC 6.3.4.4). Catalysed by adenylosuccinate synthase: (RAP-DB) Os03g0174500 (Os03g0174500), (RAP-DB) Os03g0699300 (Os03g0699300).
  N6-(1,2-Dicarboxyethyl)-AMP => Fumarate. N6-(1,2-Dicarboxyethyl)-AMP <=> Fumarate + AMP (R01083, EC 4.3.2.2). Catalysed by adenylosuccinate lyase: (RAP-DB) Os03g0313600 (Os03g0313600).
  L-Aspartate => N-Carbamoyl-L-aspartate. Carbamoyl phosphate + L-Aspartate <=> Orthophosphate + N-Carbamoyl-L-aspartate (R01397, EC 2.1.3.2). Catalysed by aspartate carbamoyltransferase catalytic subunit: Os08g0248800.
  L-Aspartate => N-(L-Arginino)succinate. ATP + L-Citrulline + L-Aspartate <=> AMP + Diphosphate + N-(L-Arginino)succinate (R01954, EC 6.3.4.5). Catalysed by argininosuccinate synthase: (RAP-DB) Os12g0235800 (Os12g0235800).
  N-(L-Arginino)succinate => Fumarate. N-(L-Arginino)succinate <=> Fumarate + L-Arginine (R01086, EC 4.3.2.1). Catalysed by argininosuccinate lyase: (RAP-DB) Os03g0305500 (Os03g0305500).

## Compounds on the reference map, across all species
Ammonia; Pyruvate; L-Glutamate; 2-Oxoglutarate; Oxaloacetate; L-Alanine; Succinate; L-Aspartate; L-Glutamine; Fumarate; L-Asparagine; Citrate; Carbamoyl phosphate; Succinate semialdehyde; 4-Aminobutanoate; D-Glucosamine 6-phosphate; D-Aspartate; N-Carbamoyl-L-aspartate; 2-Oxoglutaramate; N-Acetyl-L-aspartate; 2-Oxosuccinamate; 5-Phosphoribosylamine; N-(L-Arginino)succinate; N6-(1,2-Dicarboxyethyl)-AMP; (S)-1-Pyrroline-5-carboxylate; N-Acetylaspartylglutamate; beta-Citryl-L-glutamate; N-Acetylaspartylglutamylglutamate

## Modules complete in this genome
  GABA (gamma-Aminobutyrate) shunt (M00027)

## Related pathways
  Glycolysis / Gluconeogenesis; Citrate cycle (TCA cycle); Arginine biosynthesis; Purine metabolism; Pyrimidine metabolism; Glycine, serine and threonine metabolism; Monobactam biosynthesis; Lysine biosynthesis; Arginine and proline metabolism; Histidine metabolism; beta-Alanine metabolism; Cyanoamino acid metabolism; D-Amino acid metabolism; Glutathione metabolism; Amino sugar and nucleotide sugar metabolism; Pyruvate metabolism; Glyoxylate and dicarboxylate metabolism; Butanoate metabolism; C5-Branched dibasic acid metabolism; Nicotinate and nicotinamide metabolism; Pantothenate and CoA biosynthesis; Porphyrin metabolism; Nitrogen metabolism

## References
  Nishizuka Y et al. [Cellular Functions and Metabolic Maps] (In Japanese) Tokyo Kagaku Dojin (1997)
  Wu G. Intestinal mucosal amino acid catabolism. J Nutr 128:1249-52 (1998) PMID:9687539
